One subsystem of AGORA2 Lactobacillus paraplantarum DSM 10667, a genome-scale metabolic model of Lactobacillus paraplantarum DSM 10667, version 2.01: 14 reactions and 15 genes.
Reactions are grouped by the subsystem they have in other AGORA2 strains.

1. aspartate kinase, irreversible
   L-aspartate + ATP -> 4-Phospho-L-aspartate + ADP  (cytoplasm)
   Genes: FD48_RS07565 or FD48_RS06245

2. aspartate-semialdehyde dehydrogenase, EC 1.2.1.11
   L-Aspartate 4-semialdehyde + NADP+ + phosphate <-> 4-Phospho-L-aspartate + H+ + NADPH  (cytoplasm)
   Genes: FD48_RS07135

3. glycine cleavage complex, EC 2.1.2.10
   S-Aminomethyldihydrolipoylprotein + 5,6,7,8-Tetrahydrofolate -> Dihydrolipolprotein + 5,10-Methylenetetrahydrofolate + Ammonium  (cytoplasm)
   Genes: unknown gene and FD48_RS03880

4. glycine-cleavage complex, EC 1.8.1.4
   Dihydrolipolprotein + NAD+ -> H+ + Lipoylprotein + NADH  (cytoplasm)
   Genes: (unknown gene and FD48_RS03880) or unknown genes and FD48_RS03880)

5. Glycine Hydroxymethyltransferase, Reversible, EC 2.1.2.1
   L-serine + 5,6,7,8-Tetrahydrofolate <-> Glycine + H2O + 5,10-Methylenetetrahydrofolate  (cytoplasm)
   Genes: FD48_RS11210

6. glycerate dehydrogenase, EC 1.1.1.29
   H+ + 3-hydroxypyruvate + NADH <-> D-glycerate + NAD+  (cytoplasm)
   Genes: FD48_RS08635

7. Glycerate dehydrogenase (NADP), EC 1.1.1.79, 1.1.1.81
   H+ + 3-hydroxypyruvate + NADPH <-> D-glycerate + NADP+  (cytoplasm)
   Genes: FD48_RS08635

8. homoserine dehydrogenase (NADH), EC 1.1.1.3
   L-homoserine + NAD+ <-> L-Aspartate 4-semialdehyde + H+ + NADH  (cytoplasm)
   Genes: FD48_RS05700 or FD48_RS07270

9. homoserine dehydrogenase (NADPH), EC 1.1.1.3
   L-homoserine + NADP+ <-> L-Aspartate 4-semialdehyde + H+ + NADPH  (cytoplasm)
   Genes: FD48_RS05700 or FD48_RS07270

10. homoserine kinase, EC 2.7.1.39
   ATP + L-homoserine -> ADP + H+ + O-phosphonato-L-homoserine(2-)  (cytoplasm)
   Genes: FD48_RS05695

11. Threonine Synthase, EC 4.2.3.1
   H2O + O-phosphonato-L-homoserine(2-) -> phosphate + L-threonine  (cytoplasm)
   Genes: FD48_RS10285

12. 3-Phospho-D-glycerateNAD+ 2-oxidoreductase, EC 1.1.1.95
   3-Phospho-D-glycerate + NAD+ <-> 3-phosphonatooxypyruvate(3-) + H+ + NADH  (cytoplasm)
   Genes: FD48_RS14530 or FD48_RS03430 or FD48_RS10125

13. Phosphoserine Transaminase, EC 2.6.1.52
   3-phosphonatooxypyruvate(3-) + L-glutamate -> 2-Oxoglutarate + O-Phospho-L-serine  (cytoplasm)
   Genes: FD48_RS03435

14. d_Serine deaminase, EC 4.3.1.18
   D-serine -> Ammonium + Pyruvate  (cytoplasm)
   Genes: FD48_RS10185

Subsystem: Glycine, serine, alanine, and threonine metabolism